Porphyrin and chlorophyll metabolism in Limosilactobacillus fermentum
Subsystem of Lactobacillus fermentum strain HFB3 (Tjmoutinho/Lactobacillus), a genome-scale metabolic model of Limosilactobacillus fermentum. It holds 17 reactions and 4 genes.
The model file names no subsystems; reactions are grouped by the subsystem or pathway that their identifiers have in BiGG, VMH, KEGG or MetaCyc, so a group may be only a fragment of its pathway.

1. L-Glutamate:tRNA(Glu) ligase (AMP-forming) (rxn06937_c), EC 6.1.1.17, 6.1.1.24
   ATP + L-Glutamate + tRNA-Glu → PPi + AMP + H+ + L-Glutamyl-tRNA-Glu  (cytosol)
   Genes: 1613__SBML_DOTSBML_DOT__peg.2123

2. precorrin-8X methylmutase (rxn04052_c), EC 5.4.1.2, 5.4.99.60
   2 H+ + Cobalt-precorrin 8 ⇌ Cobyrinate  (cytosol)
   Genes: 1613__SBML_DOTSBML_DOT__peg.2249

3. Precorrin 8X 11,12-methylmutase (rxn03512_c), EC 5.4.1.2, 5.4.99.61
   3 H+ + Precorrin 8 ⇌ Hydrogenobyrinate  (cytosol)
   Genes: 1613__SBML_DOTSBML_DOT__peg.2249

4. Nicotinate-nucleotide:dimethylbenzimidazole phospho-D-ribosyltransferase (rxn02897_c), EC 2.4.2.21
   Nicotinate ribonucleotide + Dimethylbenzimidazole → H+ + Niacin + alpha-Ribazole 5'-phosphate  (cytosol)

5. alpha-ribazole 5-phosphate phosphatase (rxn03150_c), EC 3.1.3.73
   H2O + alpha-Ribazole 5'-phosphate → Phosphate + alpha-Ribazole  (cytosol)

6. Adenosylcobalamin 5'-phosphate synthase (rxn03538_c), EC 2.7.8.26
   alpha-Ribazole + Adenosylcobinamide-GDP → H+ + GMP + Calomide  (cytosol)

7. protoheme ferro-lyase (protoporphyrin-forming) (rxn00224_c), EC 4.99.1.1
   Heme + 2 H+ → Protoporphyrin + Fe2+  (cytosol)

8. Protoporphyrinogen-IX:oxygen oxidoreductase (rxn02304_c), EC 1.3.3.4
   6 H2O + 2 Protoporphyrin → 3 O2 + 2 ProtoporphyrinogenIX  (cytosol)

9. Coproporphyrinogen:oxygen oxidoreductase(decarboxylating) (rxn02303_c), EC 1.3.3.3
   2 H2O + 2 CO2 + ProtoporphyrinogenIX → O2 + 2 H+ + CoproporphyrinogenIII  (cytosol)

10. Uroporphyrinogen-III carboxy-lyase (rxn02288_c), EC 4.1.1.37
   4 CO2 + CoproporphyrinogenIII → 4 H+ + UroporphyrinogenIII  (cytosol)

11. S-Adenosyl-L-methionine:uroporphyrin-III C-methyltransferase (rxn02287_c), EC 2.1.1.107
   2 S-Adenosyl-L-methionine + UroporphyrinogenIII → 2 S-Adenosyl-homocysteine + H+ + Precorrin 2  (cytosol)

12. S-Adenosyl-L-methionine:uroporphyrin-III C-methyltransferase (rxn02774_c), EC 1.3.1.76
   NAD + Precorrin 2 → NADH + 2 H+ + Sirohydrochlorin  (cytosol)

13. S-Adenosyl-L-methionine:uroporphyrin-III C-methyltransferase (rxn02056_c), EC 4.99.1.4
   Sirohydrochlorin + Fe2+ → 2 H+ + Siroheme  (cytosol)

14. ATP:cobinamide Cobeta-adenosyltransferase (rxn05029_c), EC 2.5.1.17
   ATP + H+ + Cobinamide → Triphosphate + Adenosyl cobinamide  (cytosol)

15. Adenosyl cobinamide kinase (rxn03536_c), EC 2.7.1.156
   ATP + Adenosyl cobinamide ⇌ ADP + H+ + Adenosyl cobinamide phosphate  (cytosol)
   Genes: 1613__SBML_DOTSBML_DOT__peg.1754 or 1613__SBML_DOTSBML_DOT__peg.1755

16. rxn04413 (rxn04413_c), EC 2.7.1.156
   GTP + Adenosyl cobinamide ⇌ GDP + H+ + Adenosyl cobinamide phosphate  (cytosol)
   Genes: 1613__SBML_DOTSBML_DOT__peg.1754 or 1613__SBML_DOTSBML_DOT__peg.1755

17. Adenosyl cobinamide phosphate guanyltransferase (rxn03537_c), EC 2.7.7.62
   GTP + Adenosyl cobinamide phosphate → PPi + H+ + Adenosylcobinamide-GDP  (cytosol)

Genes: 1613__SBML_DOTSBML_DOT__peg.2123, 1613__SBML_DOTSBML_DOT__peg.1754, 1613__SBML_DOTSBML_DOT__peg.1755, 1613__SBML_DOTSBML_DOT__peg.2249